One subsystem of Achromobacter xylosoxidans GCA_001299195.1 (cristalzucsd/Achromobacter_xylosoxidans), a genome-scale metabolic model of Achromobacter xylosoxidans: 126 reactions and 58 genes.
The model file names no subsystems; reactions are grouped by the subsystem or pathway that their identifiers have in BiGG, VMH, KEGG or MetaCyc, so a group may be only a fragment of its pathway.

- GDP + H2O => H+ + Phosphate + GMP in the cytoplasm. Nucleoside diphosphatase  GDP (EC 3.6.1.6, 3.6.1.5, 3.6.1.42), no gene assigned. Rhea 22159, 22156; KEGG R00328; MetaNetX MNXR101928.
- GMP + H2O => Phosphate + Guanosine in the cytoplasm. 5'-nucleotidase (GMP) (EC 3.1.3.5), encoded by G_CUI91436__46__1 or G_CUI47272__46__1. Rhea 27715, 27716; KEGG R01227; MetaNetX MNXR100381.
- ATP + Guanosine => H+ + ADP + GMP in the cytoplasm. Guanosine kinase (EC 2.7.1.73), no gene assigned. Rhea 27711, 27710; KEGG R01228; MetaNetX MNXR100432.
- ATP + GMP <=> ADP + GDP in the cytoplasm. Guanylate kinase (GMP:ATP) (EC 2.7.4.8), encoded by G_CUI48131__46__1. Rhea 20783, 20782; KEGG R00332; MetaNetX MNXR100144.
- H2O + UDP => H+ + UMP + Phosphate in the cytoplasm. Nucleoside diphosphatase  UDP (EC 3.6.1.6, 3.6.1.5, 3.1.3.2, 3.6.1.9), encoded by G_CUI43280__46__1 or G_CUJ22039__46__1. KEGG R00155; MetaNetX MNXR101931.
- UMP + H2O => Phosphate + Uridine in the cytoplasm. 5'-nucleotidase (UMP) (EC 3.1.3.5), encoded by G_CUI91436__46__1 or G_CUI47272__46__1. Rhea 29362, 29360; KEGG R00963; MetaNetX MNXR102032.
- Phosphate + Uridine <=> Alpha-D-Ribose 1-phosphate + Uracil in the cytoplasm. Pyrimidine-nucleoside phosphorylase (uracil) (EC 2.4.2.3, 2.4.2.2), no gene assigned. Rhea 24391, 24388; KEGG R01876; MetaNetX MNXR103377.
- Phosphate + Adenosine <=> Alpha-D-Ribose 1-phosphate + Adenine in the cytoplasm. Purine-nucleoside phosphorylase (Adenosine) (EC 2.4.2.1), no gene assigned. Rhea 27644, 27645; KEGG R01561; MetaNetX MNXR103343.
- Phosphate + Deoxyadenosine <=> 2-Deoxy-D-ribose 1-phosphate + Adenine in the cytoplasm. Purine-nucleoside phosphorylase (Deoxyadenosine) (EC 2.4.2.1), no gene assigned. Rhea 27743, 27742; KEGG R02557; MetaNetX MNXR103344.
- Deoxyuridine + Phosphate <=> 2-Deoxy-D-ribose 1-phosphate + Uracil in the cytoplasm. Deoxyuridine phosphorylase (EC 2.4.2.3, 2.4.2.1, 2.4.2.4, 2.4.2.2), no gene assigned. Rhea 22825, 22824; KEGG R02484; MetaNetX MNXR97818.
- Phosphate + Thymidine <=> 2-Deoxy-D-ribose 1-phosphate + Thymine in the cytoplasm. Thymidine phosphorylase (EC 2.4.2.4, 2.4.2.2), no gene assigned. Rhea 16040, 16038; KEGG R01570; MetaNetX MNXR104887.
- Uracil + 5-Phospho-alpha-D-ribose 1-diphosphate => UMP + Diphosphate in the cytoplasm. Uracil phosphoribosyltransferase (EC 2.4.2.9), encoded by G_CUJ38431__46__1. Rhea 13018, 13019; KEGG R00966; MetaNetX MNXR105142.
- UMP + ATP <=> ADP + UDP in the cytoplasm. UMP kinase (EC 2.7.4.4, 2.7.4.22, 2.7.4.14), encoded by G_CUJ22120__46__1. Rhea 24400, 24402; KEGG R00158; MetaNetX MNXR105118.
- H+ + O2 + Uracil + NADH => Ureidoacrylate peracid + NAD+ in the cytoplasm. Pyrimidine oxygenase, encoded by G_CUI52943__46__1. MetaNetX MNXR103383.
- NAD+ + 5,6-dihydrouracil <=> H+ + Uracil + NADH in the cytoplasm. Dihydrouracil dehydrogenase (NAD) (EC 1.3.1.1), encoded by G_CUI86328__46__1. Rhea 20189, 20192; KEGG R00977; MetaNetX MNXR97816.
- 5-Phospho-alpha-D-ribose 1-diphosphate + Adenine => Diphosphate + AMP in the cytoplasm. Adenine phosphoribosyltransferase (EC 2.4.2.8, 2.4.2.7), encoded by G_CUI75586__46__1. Rhea 16610, 16612; KEGG R00190; MetaNetX MNXR95482.
- H+ + H2O + Adenine => Ammonium + Hypoxanthine in the cytoplasm. Adenine deaminase (EC 3.5.4.2), no gene assigned. Rhea 23690, 23689; KEGG R01244; MetaNetX MNXR95443.
- 5-Phospho-alpha-D-ribose 1-diphosphate + Hypoxanthine => IMP + Diphosphate in the cytoplasm. Hypoxanthine phosphoribosyltransferase (Hypoxanthine) (EC 2.4.2.8), no gene assigned. Rhea 17976, 17974; KEGG R01132; MetaNetX MNXR100752.
- IMP + H2O => Phosphate + Inosine in the cytoplasm. 5'-nucleotidase (IMP) (EC 3.1.3.5, 3.1.3.99), encoded by G_CUI91436__46__1 or G_CUI47272__46__1. Rhea 27721, 27718; KEGG R01126; MetaNetX MNXR102030.
- Phosphate + Inosine <=> Alpha-D-Ribose 1-phosphate + Hypoxanthine in the cytoplasm. Purine-nucleoside phosphorylase (Inosine) (EC 2.4.2.15, 2.4.2.1), no gene assigned. Rhea 27649, 27647; KEGG R01863; MetaNetX MNXR103347.
- NAD+ + H2O + Hypoxanthine => H+ + Xanthine + NADH in the cytoplasm. Hypoxanthine dehydrogenase (EC 1.17.1.4), encoded by G_CUI26966__46__1. Rhea 24671, 24672; KEGG R01768; MetaNetX MNXR100747.
- Xanthine + 5-Phospho-alpha-D-ribose 1-diphosphate => Diphosphate + Xanthosine 5'-phosphate in the cytoplasm. Xanthine phosphoribosyltransferase (EC 2.4.2.8, 2.4.2.22), encoded by G_CUI92463__46__1. Rhea 10800, 10803; KEGG R02142; MetaNetX MNXR105243.
- Xanthosine 5'-phosphate + H2O => Xanthosine + Phosphate in the cytoplasm. 5'-nucleotidase (XMP) (EC 3.1.3.5), encoded by G_CUI91436__46__1 or G_CUI47272__46__1. Rhea 28532, 28530; KEGG R02719; MetaNetX MNXR102029.
- Xanthine + NAD+ + H2O => H+ + NADH + Urate in the cytoplasm. Xanthine dehydrogenase (EC 1.17.1.4), encoded by G_CUI26966__46__1. Rhea 16669, 16670; KEGG R02103; MetaNetX MNXR105225.
- ATP + Inosine => H+ + IMP + ADP in the cytoplasm. Insosine kinase (EC 2.7.1.73), no gene assigned. Rhea 21142, 21143; KEGG R01131; MetaNetX MNXR100845.
- ATP + Uridine => H+ + UMP + ADP in the cytoplasm. Uridine kinase  ATPUridine (EC 2.7.1.48, 2.7.1.213), no gene assigned. Rhea 16828, 16826; KEGG R00964; MetaNetX MNXR105162.
- H2O + GTP => Inorganic triphosphate + Guanosine in the cytoplasm. Nucleoside triphosphate tripolyhydrolase, encoded by G_CUI70987__46__1. Rhea 30562, 30559; MetaNetX MNXR102058.
- ADP + Reduced thioredoxin => DADP + Oxidized thioredoxin + H2O in the cytoplasm. Ribonucleoside-diphosphate reductase (ADP) (EC 1.17.4.1), encoded by G_CUJ41658__46__1 and G_CUJ41642__46__1. KEGG R02017; MetaNetX MNXR104060.
- DADP + ATP <=> ADP + DATP in the cytoplasm. Nucleoside-diphosphate kinase (ATP:dADP) (EC 2.7.4.6), encoded by G_CUI92728__46__1. Rhea 27675, 27674; KEGG R01137; MetaNetX MNXR101940.
- H+ + DATP + H2O => Ammonium + DITP(4-) in the cytoplasm. DATP amine hydrolysis (spontaneous), spontaneous (no gene). MetaNetX MNXR97174.
- DITP(4-) + H2O => H+ + DIMP C10H12N4O7P + Diphosphate in the cytoplasm. Nucleoside triphosphate pyrophosphorylase (ditp) (EC 3.6.1.66, 3.6.1.-), encoded by G_CUI48434__46__1. Rhea 28343, 28342; KEGG R03531; MetaNetX MNXR102050.
- DIMP C10H12N4O7P + H2O => Phosphate + Deoxyinosine in the cytoplasm. 5'-nucleotidase (dIMP), encoded by G_CUI47272__46__1. Rhea 29386, 29384; MetaNetX MNXR102031.
- DATP + H2O => H+ + Diphosphate + DAMP in the cytoplasm. Nucleoside triphosphate pyrophosphorylase (datp) (EC 3.6.1.19, 3.6.1.9), encoded by G_CUJ22039__46__1. Rhea 28336, 28337; MetaNetX MNXR97173.
- H2O + DAMP => Phosphate + Deoxyadenosine in the cytoplasm. 5'-nucleotidase (dAMP) (EC 3.1.3.5, 3.1.3.89), encoded by G_CUI47272__46__1. Rhea 29371, 29374; KEGG R02088; MetaNetX MNXR102036.
- H+ + Deoxyadenosine + H2O => Ammonium + Deoxyinosine in the cytoplasm. Deoxyadenosine deaminase (EC 3.5.4.4), encoded by G_CUI36689__46__1. Rhea 28193, 28190; KEGG R02556; MetaNetX MNXR97076.
- ATP + DAMP <=> DADP + ADP in the cytoplasm. Deoxyadenylate kinase (EC 2.7.4.11, 2.7.4.13, 2.7.4.3), encoded by G_CUI34708__46__1. Rhea 23100, 23103; KEGG R01547; MetaNetX MNXR96117.
- Reduced thioredoxin + UDP => DUDP + Oxidized thioredoxin + H2O in the cytoplasm. Ribonucleoside-diphosphate reductase (UDP) (EC 1.17.4.1), encoded by G_CUJ41658__46__1 and G_CUJ41642__46__1. KEGG R02018; MetaNetX MNXR104066.
- DUDP + ATP <=> DUTP + ADP in the cytoplasm. Nucleoside-diphosphate kinase (ATP:dUDP) (EC 2.7.4.6), encoded by G_CUI92728__46__1. Rhea 28584, 28583; KEGG R02331; MetaNetX MNXR101938.
- DUTP + H2O => H+ + Diphosphate + DUMP in the cytoplasm. DUTP diphosphatase (EC 3.6.1.-, 3.6.1.23, 3.6.1.9), encoded by G_CUI33878__46__1 or G_CUJ22039__46__1. Rhea 10251, 10249; KEGG R02100; MetaNetX MNXR97822.
- 5,10-Methylenetetrahydrofolate + DUMP => DTMP + 7,8-Dihydrofolate in the cytoplasm. Thymidylate synthase (EC 2.1.1.45), encoded by G_CUI95678__46__1. Rhea 12106, 12104; KEGG R02101; MetaNetX MNXR104889.
- DTMP + H2O => Phosphate + Thymidine in the cytoplasm. 5'-nucleotidase (dTMP) (EC 3.1.3.35, 3.1.3.89, 3.1.3.5), encoded by G_CUI47272__46__1. Rhea 11081, 11083; KEGG R01569; MetaNetX MNXR102035.
- Thymidine + ATP => H+ + ADP + DTMP in the cytoplasm. Thymidine kinase (ATP:thymidine) (EC 2.7.1.145, 2.7.1.21), encoded by G_CUJ25140__46__1 or G_CUJ44041__46__1. Rhea 19130, 19132; KEGG R01567; MetaNetX MNXR104885.
- ATP + DTMP <=> ADP + DTDP in the cytoplasm. DTMP kinase (EC 2.7.4.13, 2.7.4.12, 2.7.4.9), encoded by G_CUJ22563__46__1. Rhea 13520, 13518; KEGG R02094; MetaNetX MNXR97804.
- ATP + DTDP <=> ADP + DTTP in the cytoplasm. Nucleoside-diphosphate kinase (ATP:dTDP) (EC 2.7.4.6), encoded by G_CUI92728__46__1. Rhea 27682, 27684; KEGG R02093; MetaNetX MNXR101937.
- DTTP + H2O => H+ + DTMP + Diphosphate in the cytoplasm. Nucleoside triphosphate pyrophosphorylase (dttp) (EC 3.6.1.19, 3.6.1.9), encoded by G_CUJ22039__46__1. Rhea 28537, 28534; KEGG R11323; MetaNetX MNXR97809.
- Phosphoenolpyruvate + H+ + DTDP => DTTP + Pyruvate in the cytoplasm. RE2954, encoded by G_CUJ13675__46__1.
- H2O + DUMP => Deoxyuridine + Phosphate in the cytoplasm. 5'-nucleotidase (dUMP) (EC 3.1.3.5, 3.1.3.89), encoded by G_CUI91436__46__1 or G_CUI47272__46__1. Rhea 29358, 29355; KEGG R02102; MetaNetX MNXR102028.
- Deoxyuridine + ATP => H+ + ADP + DUMP in the cytoplasm. Deoxyuridine kinase (ATP:Deoxyuridine) (EC 2.7.1.145, 2.7.1.21), encoded by G_CUI51744__46__1. Rhea 28209, 28206; KEGG R02099; MetaNetX MNXR97817.
- H2O + CMP => Cytidine + Phosphate in the cytoplasm. 5'-nucleotidase (CMP) (EC 3.1.3.5, 3.1.3.91), encoded by G_CUI47272__46__1. Rhea 29370, 29368; KEGG R00511; MetaNetX MNXR102034.
- Cytidine + GTP => H+ + GDP + CMP in the cytoplasm. Cytidine kinase (GTP) (EC 2.7.1.48, 2.7.1.213), encoded by G_CUI79882__46__1. Rhea 28165, 28164; KEGG R00517; MetaNetX MNXR97042.
- Cytidine + ATP => H+ + ADP + CMP in the cytoplasm. ATP:cytidine 5'-phosphotransferase (EC 2.7.1.48, 2.7.1.213), no gene assigned. Rhea 24675, 24676; KEGG R00513; MetaNetX MNXR97041.
- H2O + AMP => Phosphate + Adenosine in the cytoplasm. 5'-nucleotidase (AMP) (EC 3.1.3.5), encoded by G_CUI91436__46__1 or G_CUI47272__46__1. Rhea 29376, 29378; KEGG R00183; MetaNetX MNXR102037.
- ATP + Adenosine => H+ + ADP + AMP in the cytoplasm. Adenosine kinase (EC 2.7.1.74, 2.7.1.20), encoded by G_CUI34708__46__1. Rhea 20827, 20824; KEGG R00185; MetaNetX MNXR95456.
- H+ + Adenosine + H2O => Ammonium + Inosine in the cytoplasm. Adenosine deaminase (EC 3.5.4.4), encoded by G_CUI36689__46__1. Rhea 24411, 24408; KEGG R01560; MetaNetX MNXR95432.
- ATP + AMP <=> 2 ADP in the cytoplasm. Adenylate kinase (EC 2.7.4.3), encoded by G_CUI34708__46__1. Rhea 12975, 12973; KEGG R00127; MetaNetX MNXR95450.
- ATP + UDP <=> ADP + UTP in the cytoplasm. Nucleoside-diphosphate kinase (ATP:UDP) (EC 2.7.4.6), encoded by G_CUI92728__46__1. Rhea 25101, 25098; KEGG R00156; MetaNetX MNXR101935.
- 2 Flavodoxin reduced + 2 H+ + UTP => DUTP + H2O + 2 Flavodoxin semi oxidized in the cytoplasm. Ribonucleoside-triphosphate reductase (UTP) (flavodoxin), encoded by G_CUI86293__46__1. MetaNetX MNXR104081.
- UTP + H2O => H+ + UMP + Diphosphate in the cytoplasm. Nucleoside triphosphate pyrophosphorylase (utp) (EC 3.6.1.8, 3.6.1.9), encoded by G_CUJ22039__46__1. Rhea 29397, 29398; KEGG R00662; MetaNetX MNXR102055.
- ATP + GDP <=> ADP + GTP in the cytoplasm. Nucleoside-diphosphate kinase (ATP:GDP) (EC 2.7.4.6), encoded by G_CUI92728__46__1. Rhea 27689, 27686; KEGG R00330; MetaNetX MNXR96119.
- ADPribose + H2O => Alpha-D-Ribose 5-phosphate + 2 H+ + AMP in the cytoplasm. ADPribose diphosphatase (EC 3.6.1.13), encoded by G_CUJ15879__46__1 or G_CUI35809__46__1. MetaNetX MNXR95480.
- H2O + AMP => Alpha-D-Ribose 5-phosphate + Adenine in the cytoplasm. AMP nucleosidase (EC 3.2.2.4), encoded by G_CUI48287__46__1. MetaNetX MNXR95827.
- H+ + H2O + Cytosine => Ammonium + Uracil in the cytoplasm. Cytosine deaminase (EC 3.5.4.1), encoded by G_CUJ41245__46__1 or G_CUJ41245__46__1 or G_CUJ08618__46__1. Rhea 20605, 20606; KEGG R00974; MetaNetX MNXR96927.
- H2O + P1,P5-Bis(5'-adenosyl) pentaphosphate => 2 H+ + ADP + ATP in the cytoplasm. Ap5A hydrolase (EC 3.6.1.61), encoded by G_CUJ46043__46__1. Rhea 30528, 30530; KEGG R09880; MetaNetX MNXR95859.
- ATP => Diphosphate + CAMP in the cytoplasm. Adenylate cyclase (EC 4.6.1.1), encoded by G_CUJ44029__46__1 or G_CUJ44029__46__1 or G_CUI75336__46__1. Rhea 15389, 15390; KEGG R00089; MetaNetX MNXR95444.
- H2O + CAMP => H+ + AMP in the cytoplasm. 3',5'-cyclic-nucleotide phosphodiesterase (EC 3.1.4.53, 3.1.4.17), encoded by G_CUI88809__46__1 or G_CUI90233__46__1. Rhea 25278, 25280; KEGG R00191; MetaNetX MNXR95886.
- H2O + GTP => H+ + Phosphate + GDP in the cytoplasm. Nucleoside-triphosphatase (GTP) (EC 3.6.1.5, 3.6.5.5, 3.6.1.15, 3.6.5.3, 3.6.5.1, 3.6.5.2, 3.6.5.6, 3.6.5.4), encoded by G_CUJ20724__46__1 or G_CUI69586__46__1 or G_CUI92555__46__1. Rhea 19669, 19671; KEGG R00335; MetaNetX MNXR102043.
- GTP + AMP <=> ADP + GDP in the cytoplasm. Adentylate kinase (GTP) (EC 2.7.4.10, 2.7.4.4), encoded by G_CUI34708__46__1. Rhea 29865, 29863; MetaNetX MNXR95452.
- P1,P4-Bis(5'-guanosyl) tetraphosphate + H2O => 2 H+ + 2 GDP in the cytoplasm. Gp4G hydrolase, encoded by G_CUJ46043__46__1. Rhea 30204, 30205; MetaNetX MNXR100398.
- ATP + CMP <=> ADP + CDP in the cytoplasm. Cytidylate kinase (CMP) (EC 2.7.4.25, 2.7.4.14), encoded by G_CUJ11874__46__1. Rhea 11603, 11601; KEGG R00512; MetaNetX MNXR97047.
- H2O + CDP => H+ + Phosphate + CMP in the cytoplasm. CDP phosphohydrolase (EC 3.6.1.6, 3.6.1.5), no gene assigned. KEGG R00514; MetaNetX MNXR96559.
- Reduced thioredoxin + CDP => Oxidized thioredoxin + H2O + DCDP in the cytoplasm. Ribonucleoside-diphosphate reductase (CDP) (EC 1.17.4.1), encoded by G_CUJ41658__46__1 and G_CUJ41642__46__1. KEGG R02024; MetaNetX MNXR104064.
- ATP + DCDP <=> ADP + DCTP in the cytoplasm. Nucleoside-diphosphate kinase (ATP:dCDP) (EC 2.7.4.6), encoded by G_CUI92728__46__1. Rhea 27678, 27681; KEGG R02326; MetaNetX MNXR101939.
- H+ + DCTP + H2O => DUTP + Ammonium in the cytoplasm. DCTP deaminase (EC 3.5.4.13), encoded by G_CUI96079__46__1. Rhea 22683, 22681; KEGG R02325; MetaNetX MNXR97201.
- DCTP + H2O => H+ + Diphosphate + DCMP in the cytoplasm. Nucleoside triphosphate pyrophosphorylase (dctp) (EC 3.6.1.9, 3.6.1.12, 3.6.1.65), encoded by G_CUJ22039__46__1. Rhea 22637, 22636; KEGG R01668; MetaNetX MNXR97203.
- ATP + DCMP <=> ADP + DCDP in the cytoplasm. Cytidylate kinase (dCMP) (EC 2.7.4.13, 2.7.4.14, 2.7.4.25), encoded by G_CUJ11874__46__1. Rhea 25096, 25094; KEGG R01665; MetaNetX MNXR97053.
- DCMP + H2O => Phosphate + Deoxycytidine in the cytoplasm. 5'-nucleotidase (dCMP) (EC 3.1.3.5, 3.1.3.89), encoded by G_CUI91436__46__1 or G_CUI47272__46__1. Rhea 29364, 29365; KEGG R01664; MetaNetX MNXR102033.
- ATP + CDP <=> CTP + ADP in the cytoplasm. Nucleoside-diphosphate kinase (ATP:CDP) (EC 2.7.4.6), encoded by G_CUI92728__46__1. Rhea 25240, 25239; KEGG R00570; MetaNetX MNXR101936.
- CTP + H2O => H+ + Phosphate + CDP in the cytoplasm. Nucleoside-triphosphatase (CTP) (EC 3.6.1.5, 3.6.1.15), encoded by G_CUJ20724__46__1. Rhea 29389, 29387; KEGG R00569; MetaNetX MNXR102045.
- Glutaredoxin (reduced) + CDP => H2O + DCDP + Glutaredoxin (oxidized) in the cytoplasm. Ribonucleoside-diphosphate reductase (CDP) (glutaredoxin), encoded by G_CUJ41658__46__1. MetaNetX MNXR104065.
- Phosphoenolpyruvate + H+ + CDP => CTP + Pyruvate in the cytoplasm. Pyruvate kinase(4) (EC 2.7.1.40), encoded by G_CUJ13675__46__1. KEGG R00572; MetaNetX MNXR103373.
- 2 Flavodoxin reduced + 2 H+ + CTP => DCTP + H2O + 2 Flavodoxin semi oxidized in the cytoplasm. Ribonucleoside-triphosphate reductase (CTP) (flavodoxin), encoded by G_CUI86293__46__1. MetaNetX MNXR104078.
- CTP + H2O => H+ + Diphosphate + CMP in the cytoplasm. Nucleoside triphosphate pyrophosphorylase (ctp) (EC 3.6.1.8, 3.6.1.9, 3.6.1.65), encoded by G_CUJ22039__46__1. Rhea 27765, 27763; KEGG R00515; MetaNetX MNXR102053.
- H2O + DGMP => Deoxyguanosine + Phosphate in the periplasm. 5'-nucleotidase (dGMP) (EC 3.1.3.5, 3.1.3.89), encoded by G_CUI91436__46__1 or G_CUI47272__46__1. Rhea 29382, 29380; KEGG R01968; MetaNetX MNXR102038.
- Glutaredoxin (reduced) + UDP => DUDP + H2O + Glutaredoxin (oxidized) in the cytoplasm. Ribonucleoside-diphosphate reductase (UDP) (glutaredoxin), encoded by G_CUJ41658__46__1. MetaNetX MNXR104067.
- ADP + Glutaredoxin (reduced) => DADP + H2O + Glutaredoxin (oxidized) in the cytoplasm. Ribonucleoside-diphosphate reductase (ADP) (glutaredoxin), encoded by (G_CUJ41642__46__1 and G_CUJ41658__46__1) or (G_CUI55136__46__1 and G_CUI55104__46__1). MetaNetX MNXR104061.
- Glutaredoxin (reduced) + GDP => DGDP + H2O + Glutaredoxin (oxidized) in the cytoplasm. Ribonucleoside-diphosphate reductase (GDP) (glutaredoxin), encoded by (G_CUJ41642__46__1 and G_CUJ41658__46__1) or (G_CUI55136__46__1 and G_CUI55104__46__1). MetaNetX MNXR104063.
- DGDP + ATP <=> ADP + DGTP in the cytoplasm. Nucleoside-diphosphate kinase (ATP:dGDP) (EC 2.7.4.6), encoded by G_CUI92728__46__1. Rhea 27692, 27690; KEGG R01857; MetaNetX MNXR96118.
- H2O + DGTP => Inorganic triphosphate + Deoxyguanosine in the cytoplasm. Nucleoside triphosphate tripolyhydrolase (EC 3.1.5.1), encoded by G_CUI70987__46__1. Rhea 15196, 15195; KEGG R01856; MetaNetX MNXR102057.
- H2O + DGTP => H+ + Diphosphate + DGMP in the cytoplasm. Nucleoside triphosphate pyrophosphorylase (dgtp) (EC 3.6.1.-, 3.6.1.19, 3.6.1.9), encoded by G_CUJ22039__46__1. Rhea 28364, 28363; KEGG R01855; MetaNetX MNXR102049.
- DGMP + H2O => Phosphate + Deoxyguanosine in the cytoplasm. 5'-nucleotidase (dGMP) (EC 3.1.3.5, 3.1.3.89), encoded by G_CUI91436__46__1 or G_CUI47272__46__1. Rhea 29382, 29380; KEGG R01968; MetaNetX MNXR102038.
- ATP + DGMP <=> ADP + DGDP in the cytoplasm. Deoxyguanylate kinase (dGMP:ATP) (EC 2.7.4.13, 2.7.4.12, 2.7.4.8), encoded by G_CUI48131__46__1. Rhea 12697, 12699; KEGG R02090; MetaNetX MNXR97320.
- GTP => Diphosphate + 3',5'-Cyclic GMP in the cytoplasm. Guanylate cyclase (EC 4.6.1.2, 4.6.1.1), encoded by G_CUJ44029__46__1 or G_CUJ44029__46__1 or G_CUI75336__46__1. Rhea 13668, 13667; KEGG R00434; MetaNetX MNXR100463.
- H2O + 3',5'-Cyclic GMP => H+ + GMP in the cytoplasm. 3',5'-cyclic-nucleotide phosphodiesterase (EC 3.1.4.35, 3.1.4.17), encoded by G_CUI88809__46__1 or G_CUI90233__46__1. Rhea 16957, 16958; KEGG R01234; MetaNetX MNXR100078.
- H+ + ATP + H2O => Ammonium + ITP in the cytoplasm. ATP amine hydrolysis (spontaneous) (EC 3.5.4.17, 3.5.4.18), spontaneous (no gene). Rhea 13038, 13040; KEGG R00088; MetaNetX MNXR96130.
- ITP + AMP <=> ADP + IDP in the cytoplasm. Adentylate kinase (ITP), encoded by G_CUI34708__46__1. Rhea 29868, 29870; MetaNetX MNXR95453.
- H2O + ITP => H+ + Phosphate + IDP in the cytoplasm. Nucleoside-triphosphatase (ITP) (EC 3.6.1.5), encoded by G_CUJ20724__46__1. Rhea 28331, 28332; KEGG R00719; MetaNetX MNXR100892.
- H2O + ITP => H+ + IMP + Diphosphate in the cytoplasm. Nucleoside triphosphate pyrophosphorylase (itp) (EC 3.6.1.8, 3.6.1.-, 3.6.1.9), encoded by G_CUJ22039__46__1. Rhea 29399, 29402; KEGG R00720; MetaNetX MNXR102056.
- H2O + Xanthosine 5'-phosphate => Xanthosine + Phosphate in the periplasm. 5'-nucleotidase (XMP) (EC 3.1.3.5), encoded by G_CUI91436__46__1 or G_CUI47272__46__1. Rhea 28532, 28530; KEGG R02719; MetaNetX MNXR102029.
- DUMP + H2O => Deoxyuridine + Phosphate in the periplasm. 5'-nucleotidase (dUMP) (EC 3.1.3.5, 3.1.3.89), encoded by G_CUI91436__46__1 or G_CUI47272__46__1. Rhea 29358, 29355; KEGG R02102; MetaNetX MNXR102028.
- H2O + UMP => Uridine + Phosphate in the periplasm. 5'-nucleotidase (UMP) (EC 3.1.3.5), encoded by G_CUI91436__46__1 or G_CUI47272__46__1. Rhea 29362, 29360; KEGG R00963; MetaNetX MNXR102032.
- H2O + DCMP => Deoxycytidine + Phosphate in the periplasm. 5'-nucleotidase (dCMP) (EC 3.1.3.5, 3.1.3.89), encoded by G_CUI91436__46__1 or G_CUI47272__46__1. Rhea 29364, 29365; KEGG R01664; MetaNetX MNXR102033.
- H2O + CMP => Cytidine + Phosphate in the periplasm. 5'-nucleotidase (CMP) (EC 3.1.3.5, 3.1.3.91), encoded by G_CUI91436__46__1 or G_CUI47272__46__1. Rhea 29370, 29368; KEGG R00511; MetaNetX MNXR102034.
- H2O + DTMP => Thymidine + Phosphate in the periplasm. 5'-nucleotidase (dTMP) (EC 3.1.3.35, 3.1.3.89, 3.1.3.5), encoded by G_CUI91436__46__1 or G_CUI47272__46__1. Rhea 11081, 11083; KEGG R01569; MetaNetX MNXR102035.
- H2O + DAMP => Phosphate + Deoxyadenosine in the periplasm. 5'-nucleotidase (dAMP) (EC 3.1.3.5, 3.1.3.89), encoded by G_CUI91436__46__1 or G_CUI47272__46__1. Rhea 29371, 29374; KEGG R02088; MetaNetX MNXR102036.
- H2O + AMP => Adenosine + Phosphate in the periplasm. 5'-nucleotidase (AMP) (EC 3.1.3.5), encoded by G_CUI91436__46__1 or G_CUI47272__46__1. Rhea 29376, 29378; KEGG R00183; MetaNetX MNXR102037.
- H2O + GMP => Guanosine + Phosphate in the periplasm. 5'-nucleotidase (GMP) (EC 3.1.3.5), encoded by G_CUI91436__46__1 or G_CUI47272__46__1. Rhea 27715, 27716; KEGG R01227; MetaNetX MNXR100381.
- GDP + Reduced thioredoxin => DGDP + Oxidized thioredoxin + H2O in the cytoplasm. Ribonucleoside-diphosphate reductase (GDP) (EC 1.17.4.1), encoded by G_CUJ41658__46__1 and G_CUJ41642__46__1. KEGG R02019; MetaNetX MNXR104062.
- Guanine + 5-Phospho-alpha-D-ribose 1-diphosphate => Diphosphate + GMP in the cytoplasm. Guanine phosphoribosyltransferase (EC 2.4.2.8, 2.4.2.7, 2.4.2.22), encoded by G_CUI92463__46__1 or G_CUI75586__46__1. Rhea 25427, 25426; KEGG R01229; MetaNetX MNXR100409.
- H2O + IMP => Inosine + Phosphate in the periplasm. 5'-nucleotidase (IMP) (EC 3.1.3.5, 3.1.3.99), encoded by G_CUI91436__46__1 or G_CUI47272__46__1. Rhea 27721, 27718; KEGG R01126; MetaNetX MNXR102030.
- 2 GTP => Cyclic diguanosine monophosphate + 2 Diphosphate in the cytoplasm. Diguanylate cyclase, encoded by G_CUI51359__46__1 or G_CUJ35020__46__1 or G_CUJ02110__46__1 or G_CUJ24175__46__1 or G_CUI37886__46__1. MetaNetX MNXR97353.
- 5-Phosphoguanylyl(3->5)guanosine + H2O => H+ + 2 GMP in the cytoplasm. Linear diguanylate phosphodiesterase, encoded by G_CUI81888__46__1. MetaNetX MNXR101036.
- 2 Flavodoxin reduced + 2 H+ + ATP => DATP + H2O + 2 Flavodoxin semi oxidized in the cytoplasm. Ribonucleoside-triphosphate reductase (ATP) (flavodoxin), encoded by G_CUI86293__46__1. MetaNetX MNXR104072.
- 2 Flavodoxin reduced + 2 H+ + GTP => H2O + 2 Flavodoxin semi oxidized + DGTP in the cytoplasm. Ribonucleoside-triphosphate reductase (GTP) (flavodoxin), encoded by G_CUI86293__46__1. MetaNetX MNXR104075.
- H+ + 2 ATP => Diphosphate + P1,P4-Bis(5'-adenosyl) tetraphosphate in the cytoplasm. Ap4A synthetase (EC 2.7.7), encoded by G_CUI32283__46__1. Rhea 34936, 34935; MetaNetX MNXR95858.
- H2O + P1,P4-Bis(5'-adenosyl) tetraphosphate => 2 H+ + 2 ADP in the cytoplasm. Ap4A hydrolase (EC 3.6.1.41), encoded by G_CUJ46043__46__1. Rhea 24254, 24253; KEGG R00125; MetaNetX MNXR95856.
- NADH + Peroxyaminoacrylate => NAD+ + H2O + 3-Aminoacrylate in the cytoplasm. Peroxyaminoacrylate reductase, encoded by G_CUJ32242__46__1. MetaNetX MNXR103056.
- H+ + H2O + 3-Aminoacrylate => Ammonium + Malonate semialdehyde in the cytoplasm. 3-aminoacrylate hydrolase (EC 3.5.1.-), encoded by G_CUJ39879__46__1. Rhea 34948, 34947; KEGG R09983; MetaNetX MNXR94854.
- H+ + Malonate semialdehyde + NADPH => NADP+ + 3-Hydroxypropanoate in the cytoplasm. Malonic semialdehyde reductase (EC 1.1.1.298, 1.1.1.-), encoded by G_CUJ06997__46__1. Rhea 26439, 26438; KEGG R09289; MetaNetX MNXR101737.
- Phosphoenolpyruvate + H+ + UDP => UTP + Pyruvate in the cytoplasm. Pyruvate kinase(2) (EC 2.7.1.40), encoded by G_CUJ13675__46__1. KEGG R00659; MetaNetX MNXR103372.
- Phosphoenolpyruvate + H+ + GDP => GTP + Pyruvate in the cytoplasm. Pyruvate kinase(3) (EC 2.7.1.40), encoded by G_CUJ13675__46__1. Rhea 30295, 30296; KEGG R00430; MetaNetX MNXR100460.
- H+ + ATP + Nicotinate D-ribonucleotide <=> Diphosphate + Deamino-NAD+ in the cytoplasm. Nicotinate-nucleotide adenylyltransferase (EC 2.7.7.18, 2.7.7.1), encoded by G_CUJ26329__46__1. Rhea 22863, 22861; KEGG R03005; MetaNetX MNXR101978.
- H+ + H2O + GTP => XTP + Ammonium in the cytoplasm. GTP amine hydrolysis (spontaneous), encoded by G_CUI74691__46__1. MetaNetX MNXR100459.
- XTP + H2O => H+ + Diphosphate + Xanthosine 5'-phosphate in the cytoplasm. Nucleoside triphosphate pyrophosphorylase (xtp) (EC 3.6.1.66, 3.6.1.-), encoded by G_CUI48434__46__1. Rhea 28613, 28610; KEGG R02720; MetaNetX MNXR102051.
- ATP + H2O => H+ + Diphosphate + AMP in the cytoplasm. Nucleoside triphosphate pyrophosphorylase (atp) (EC 3.6.1.8, 3.6.1.9), encoded by G_CUJ22039__46__1. Rhea 14248, 14247; KEGG R00087; MetaNetX MNXR102054.
- H2O + GTP => H+ + Diphosphate + GMP in the cytoplasm. Nucleoside triphosphate pyrophosphorylase (gtp) (EC 3.6.1.8, 3.6.1.-, 3.6.1.9), encoded by G_CUJ22039__46__1. Rhea 29391, 29392; KEGG R00426; MetaNetX MNXR102052.
- 2 H+ + Carbamate => Ammonium + CO2 in the cytoplasm. Carbamate deaminase (EC 4.2.1.104, 3.5.1.110), encoded by G_CUI37901__46__1. Rhea 15652, 15651; KEGG R07316; MetaNetX MNXR96481.

Subsystem: Nucleotide Salvage Pathway